Silicibacter_pomeroyi_DSS-3_SEED_model (yw595/SEED): KDO2-Lipid A biosynthesis
Organism: Ruegeria pomeroyi
11 reactions and 12 genes.

- UDP-N-acetylglucosamine + HMA -> UDP-3-O-(beta-hydroxymyristoyl)-N-acetylglucosamine + ACP in the cytosol. (R)-3-Hydroxytetradecanoly-[acyl-carrier-protein]:UDP-N-acetyl- (EC 2.3.1.129), encoded by peg.2081.
- H2O + UDP-3-O-(beta-hydroxymyristoyl)-N-acetylglucosamine <-> Acetate + UDP-3-O-(beta-hydroxymyristoyl)-D-glucosamine in the cytosol. UDP-3-O-acetylglucosamine deacetylase (EC 3.5.1.-), encoded by peg.1620.
- UDP-3-O-(beta-hydroxymyristoyl)-D-glucosamine + HMA -> H+ + UDP-2,3-bis(3-hydroxytetradecanoyl)glucosamine + ACP in the cytosol. UDP-3-O-(3-hydroxymyristoyl)glucosamine acyltransferase (EC 2.3.1.-), encoded by peg.2454.
- UDP-2,3-bis(3-hydroxytetradecanoyl)glucosamine + Lipid X <-> UDP + Lipid A disaccharide in the cytosol. UDP-2,3-bis(3-hydroxytetradecanoyl)-beta-D-glucosamine:2,3-bis-(3- (EC 2.4.1.182), encoded by peg.2083.
- ATP + Lipid A disaccharide <-> ADP + Lipid IV(A) in the cytosol. ATP:2,3,2',3'-tetrakis(3-hydroxytetradecanoyl)-D-glucosaminyl-beta- (EC 2.7.1.130), encoded by peg.3499.
- CMP-KDO + Lipid IV(A) <-> CMP + KDO-lipid IV(A) in the cytosol. 3-deoxy-D-manno-octulosonic acid transferase (EC 2.-.-.-), encoded by (peg.3452) or (peg.3498).
- CMP-KDO + KDO-lipid IV(A) <-> CMP + kdo2-lipid iva in the cytosol. 3-deoxy-D-manno-octulosonic acid transferase (EC 2.-.-.-), encoded by (peg.3452) or (peg.3498).
- kdo2-lipid iva + Dodecanoyl-ACP -> Lauroyl-KDO2-lipid IV(A) + ACP in the cytosol. Endotoxin Synthesis (lauroyl transferase) (EC 2.3.1.-), encoded by (peg.1477) or (peg.2622).
- H2O + Phosphoenolpyruvate + D-Arabinose5-phosphate -> Phosphate + H+ + 3-Deoxy-D-manno-octulosonate8-phosphate in the cytosol. 2-Dehydro-3-deoxy-D-octonate-8-phosphate (EC 4.1.2.16), encoded by peg.1368.
- CTP + KDO -> PPi + CMP-KDO in the cytosol. CTP:3-deoxy-D-manno-octulosonate cytidylyltransferase (EC 2.7.7.38), encoded by peg.453.
- D-Arabinose5-phosphate <-> D-Ribulose5-phosphate in the cytosol. D-Arabinose-5-phosphate ketol-isomerase (EC 5.3.1.13), encoded by peg.475.

Genes: peg.2081, peg.1477, peg.2622, peg.3499, peg.1368, peg.453, peg.3452, peg.3498, peg.1620, peg.2083, peg.475, peg.2454